# Ribosome - Clostridium pasteurianum BC1
KEGG pathway cpas03010
Organism: Clostridium pasteurianum BC1 (Prokaryotes > Bacteria > Clostridia > Clostridium)
Derived from the reference map by orthology, which does not show that the pathway is active here.
Class: Genetic Information Processing > Translation

Genes:
* Clopa_0008: 16S ribosomal RNA [K01977]
* Clopa_0108: 16S ribosomal RNA [K01977]
* Clopa_0127: 16S ribosomal RNA [K01977]
* Clopa_0135: 16S ribosomal RNA [K01977]
* Clopa_0146: 16S ribosomal RNA [K01977]
* Clopa_0170: 16S ribosomal RNA [K01977]
* Clopa_0178: 16S ribosomal RNA [K01977]
* Clopa_3440: 16S ribosomal RNA [K01977]
* Clopa_4552: 16S ribosomal RNA [K01977]
* Clopa_0009: 23S ribosomal RNA [K01980]
* Clopa_0109: 23S ribosomal RNA [K01980]
* Clopa_0128: 23S ribosomal RNA [K01980]
* Clopa_0136: 23S ribosomal RNA [K01980]
* Clopa_0147: 23S ribosomal RNA [K01980]
* Clopa_0171: 23S ribosomal RNA [K01980]
* Clopa_0180: 23S ribosomal RNA [K01980]
* Clopa_3439: 23S ribosomal RNA [K01980]
* Clopa_4551: 23S ribosomal RNA [K01980]
* Clopa_0010: 5S ribosomal RNA [K01985]
* Clopa_0110: 5S ribosomal RNA [K01985]
* Clopa_0129: 5S ribosomal RNA [K01985]
* Clopa_0137: 5S ribosomal RNA [K01985]
* Clopa_0148: 5S ribosomal RNA [K01985]
* Clopa_0172: 5S ribosomal RNA [K01985]
* Clopa_0181: 5S ribosomal RNA [K01985]
* Clopa_3438: 5S ribosomal RNA [K01985]
* Clopa_4550: 5S ribosomal RNA [K01985]
* Clopa_4555: 5S ribosomal RNA [K01985]
* Clopa_2668: (E)-4-hydroxy-3-methyl-but-2-enyl pyrophosphate reductase [K02945]
* Clopa_2577: ribosomal protein S2 [K02967]
* Clopa_4506: ribosomal protein S3, bacterial type [K02982]
* Clopa_4484: ribosomal protein S4, bacterial/organelle type [K02986]
* Clopa_4495: ribosomal protein S5, bacterial/organelle type [K02988]
* Clopa_4893: ribosomal protein S6 [K02990]
* Clopa_4516: ribosomal protein S7, bacterial/organelle [K02992]
* Clopa_4498: ribosomal protein S8 [K02994]
* Clopa_4476: ribosomal protein S9 [K02996]
* Clopa_4513: ribosomal protein S10, bacterial/organelle [K02946]
* Clopa_4485: 30S ribosomal protein S11 [K02948]
* Clopa_4517: ribosomal protein S12, bacterial/organelle [K02950]
* Clopa_4486: 30S ribosomal protein S13 [K02952]
* Clopa_4499: ribosomal protein S14 [K02954]
* Clopa_2597: ribosomal protein S15 [K02956]
* Clopa_2481: ribosomal protein S16 [K02959]
* Clopa_4503: 30S ribosomal protein S17 [K02961]
* Clopa_4891: ribosomal protein S18 [K02963]
* Clopa_4508: ribosomal protein S19, bacterial/organelle [K02965]
* Clopa_2185: ribosomal protein S20 [K02968]
* Clopa_2200: ribosomal protein S21 [K02970]
* Clopa_4524: ribosomal protein L1 [K02863]
* Clopa_4509: ribosomal protein L2, bacterial/organellar [K02886]
* Clopa_4512: 50S ribosomal protein L3, bacterial [K02906]
* Clopa_4511: 50S ribosomal protein L4, bacterial/organelle [K02926]
* Clopa_4500: ribosomal protein L5 [K02931]
* Clopa_4497: ribosomal protein L6, bacterial type [K02933]
* Clopa_4518: ribosomal protein HS6-type (S12/L30/L7a) [K07590]
* Clopa_4883: ribosomal protein L9 [K02939]
* Clopa_4522: ribosomal protein L10 [K02864]
* Clopa_4525: 50S ribosomal protein L11 [K02867]
* Clopa_4521: ribosomal protein L7/L12 [K02935]
* Clopa_4477: ribosomal protein L13, bacterial type [K02871]
* Clopa_4502: ribosomal protein L14, bacterial/organelle [K02874]
* Clopa_4493: ribosomal protein L15, bacterial/organelle [K02876]
* Clopa_4505: ribosomal protein L16, bacterial/organelle [K02878]
* Clopa_4482: ribosomal protein L17 [K02879]
* Clopa_4496: ribosomal protein L18, bacterial type [K02881]
* Clopa_2485: ribosomal protein L19 [K02884]
* Clopa_3091: ribosomal protein L20 [K02887]
* Clopa_2169: ribosomal protein L21 [K02888]
* Clopa_4507: ribosomal protein L22, bacterial type [K02890]
* Clopa_4510: ribosomal protein L23 [K02892]
* Clopa_4501: ribosomal protein L24, bacterial/organelle [K02895]
* Clopa_3054: ribosomal protein L25, Ctc-form [K02897]
* Clopa_3680: ribosomal protein L25, Ctc-form [K02897]
* Clopa_2171: ribosomal protein L27 [K02899]
* Clopa_2460: ribosomal protein L28 [K02902]
* Clopa_4504: ribosomal protein L29 [K02904]
* Clopa_4494: ribosomal protein L30, bacterial/organelle [K02907]
* Clopa_0378: ribosomal protein L31 [K02909]
* Clopa_2472: ribosomal protein L32 [K02911]
* Clopa_4528: ribosomal protein L33 [K02913]
* Clopa_4911: ribosomal protein L34, bacterial type [K02914]
* Clopa_3092: ribosomal protein L35 [K02916]
* Clopa_4487: ribosomal protein L36, bacterial type [K02919]
